A KEGG organism pathway
Organism: Paenibacillus tianjinensis (Prokaryotes > Bacteria > Bacilli > Paenibacillus)
Derived from the reference map by orthology, which does not show that the pathway is active here.

Reaction sequence 1:
1) ADP => dADP. dADP + Thioredoxin disulfide + H2O <=> Thioredoxin + ADP (R02017, EC 1.17.4.1). Catalysed by ribonucleoside-diphosphate reductase alpha chain: JRJ22_09990, nrdE (JRJ22_13065), JRJ22_19095; ribonucleoside-diphosphate reductase beta chain: nrdF (JRJ22_13060), JRJ22_19100.
2) dADP <=> dATP. ATP + dADP <=> ADP + dATP (R01137, EC 2.7.4.6). Catalysed by nucleoside-diphosphate kinase: ndk (JRJ22_18135).
3) New starting compound: GDP => dGDP. dGDP + Thioredoxin disulfide + H2O <=> GDP + Thioredoxin (R02019, EC 1.17.4.1). Catalysed by ribonucleoside-diphosphate reductase alpha chain: JRJ22_09990, nrdE, JRJ22_19095; ribonucleoside-diphosphate reductase beta chain: nrdF, JRJ22_19100.
4) dGDP <=> dGTP. ATP + dGDP <=> ADP + dGTP (R01857, EC 2.7.4.6). Catalysed by nucleoside-diphosphate kinase: ndk.
5) New starting compound: CDP => dCDP. dCDP + Thioredoxin disulfide + H2O <=> Thioredoxin + CDP (R02024, EC 1.17.4.1). Catalysed by ribonucleoside-diphosphate reductase alpha chain: JRJ22_09990, nrdE, JRJ22_19095; ribonucleoside-diphosphate reductase beta chain: nrdF, JRJ22_19100.
6) dCDP <=> dCTP. ATP + dCDP <=> ADP + dCTP (R02326, EC 2.7.4.6). Catalysed by nucleoside-diphosphate kinase: ndk.
7) New starting compound: UDP <=> dUDP. dUDP + Thioredoxin disulfide + H2O <=> Thioredoxin + UDP (R02018, EC 1.17.4.1). Catalysed by ribonucleoside-diphosphate reductase alpha chain: JRJ22_09990, nrdE, JRJ22_19095; ribonucleoside-diphosphate reductase beta chain: nrdF, JRJ22_19100.
8) dUDP <=> dUTP. ATP + dUDP <=> ADP + dUTP (R02331, EC 2.7.4.6). Catalysed by nucleoside-diphosphate kinase: ndk.

Reaction sequence 2:
1) UDP <=> dUDP. Reaction R02018 (JRJ22_09990, nrdE, JRJ22_19095, nrdF, JRJ22_19100), as in step 7 of reaction sequence 1.
2) dUDP <=> dUTP. Reaction R02331 (ndk), as in step 8 of reaction sequence 1.
3) dUTP => dUMP. dUTP + H2O <=> dUMP + Diphosphate (R02100, EC 3.6.1.23). Catalysed by dUTP diphosphatase: dut (JRJ22_16440), JRJ22_19090.
4) dUMP => dTMP. dUMP + 5,10-Methylenetetrahydrofolate <=> Dihydrofolate + dTMP (R02101, EC 2.1.1.45). Catalysed by thymidylate synthase: thyA (JRJ22_14920), thyA (JRJ22_19085). Alternatively: 5,10-Methylenetetrahydrofolate + dUMP + NADPH + H+ <=> Tetrahydrofolate + dTMP + NADP+ (R06613, EC 2.1.1.148). Catalysed by thymidylate synthase (FAD): thyX (JRJ22_03675).
5) dTMP => dTDP. ATP + dTMP <=> ADP + dTDP (R02094, EC 2.7.4.9). Catalysed by dTMP kinase: JRJ22_00090.
6) dTDP <=> dTTP. ATP + dTDP <=> ADP + dTTP (R02093, EC 2.7.4.6). Catalysed by nucleoside-diphosphate kinase: ndk.

Reaction sequence 3:
1) IMP => Xanthosine 5'-phosphate. IMP + NAD+ + H2O <=> Xanthosine 5'-phosphate + NADH + H+ (R01130, EC 1.1.1.205). Catalysed by IMP dehydrogenase: guaB (JRJ22_00405), JRJ22_23215.
2) Xanthosine 5'-phosphate => GMP. ATP + Xanthosine 5'-phosphate + Ammonia <=> AMP + Diphosphate + GMP (R01230, EC 6.3.5.2). Catalysed by GMP synthase (glutamine-hydrolysing): guaA (JRJ22_02490). Alternatively: ATP + Xanthosine 5'-phosphate + L-Glutamine + H2O <=> AMP + Diphosphate + GMP + L-Glutamate (R01231, EC 6.3.5.2). Catalysed by GMP synthase (glutamine-hydrolysing): guaA.
3) GMP <=> GDP. ATP + GMP <=> ADP + GDP (R00332, EC 2.7.4.8). Catalysed by guanylate kinase: gmk (JRJ22_11030), JRJ22_19550.
4) GDP <=> GTP. ATP + GDP <=> ADP + GTP (R00330, EC 2.7.4.6). Catalysed by nucleoside-diphosphate kinase: ndk.

Reaction sequence 4:
1) UMP <=> UDP. ATP + UMP <=> ADP + UDP (R00158, EC 2.7.4.22). Catalysed by uridylate kinase: JRJ22_16545.
2) UDP <=> UTP. ATP + UDP <=> ADP + UTP (R00156, EC 2.7.4.6). Catalysed by nucleoside-diphosphate kinase: ndk.
3) UTP => CTP. ATP + UTP + Ammonia <=> ADP + Orthophosphate + CTP (R00571, EC 6.3.4.2). Catalysed by CTP synthase: JRJ22_00590. Alternatively: ATP + UTP + L-Glutamine + H2O <=> ADP + Orthophosphate + CTP + L-Glutamate (R00573, EC 6.3.4.2). Catalysed by CTP synthase: JRJ22_00590.
4) CTP <=> CDP. ATP + CDP <=> ADP + CTP (R00570, EC 2.7.4.6). Catalysed by nucleoside-diphosphate kinase: ndk.

Reaction sequence 5:
1) IMP => N6-(1,2-Dicarboxyethyl)-AMP. GTP + IMP + L-Aspartate <=> GDP + Orthophosphate + N6-(1,2-Dicarboxyethyl)-AMP (R01135, EC 6.3.4.4). Catalysed by adenylosuccinate synthase: JRJ22_28870.
2) N6-(1,2-Dicarboxyethyl)-AMP => AMP. N6-(1,2-Dicarboxyethyl)-AMP <=> Fumarate + AMP (R01083, EC 4.3.2.2). Catalysed by adenylosuccinate lyase: purB (JRJ22_02580).
3) AMP <=> ADP. ATP + AMP <=> 2 ADP (R00127, EC 2.7.4.3). Catalysed by adenylate kinase: JRJ22_26105.
4) ADP <=> ATP. ATP + NDP <=> ADP + Nucleoside triphosphate (R00331, EC 2.7.4.6). Catalysed by nucleoside-diphosphate kinase: ndk.

Reaction sequence 6 (genes listed for only part of it):
1) AMP => IMP. Reaction R00181. No gene is listed for this step.
2) IMP => Inosine. IMP + H2O <=> Inosine + Orthophosphate (R01126, EC 3.1.3.5). Catalysed by 5'-nucleotidase: JRJ22_08465; 2',3'-cyclic-nucleotide 2'-phosphodiesterase / 3'-nucleotidase / 5'-nucleotidase: JRJ22_07915.
3) From the substrate of step 1: AMP => Adenosine. AMP + H2O <=> Adenosine + Orthophosphate (R00183, EC 3.1.3.5). Catalysed by 5'-nucleotidase: JRJ22_08465; 2',3'-cyclic-nucleotide 2'-phosphodiesterase / 3'-nucleotidase / 5'-nucleotidase: JRJ22_07915.
4) Adenosine => Inosine. Adenosine + H2O <=> Inosine + Ammonia (R01560, EC 3.5.4.4). Catalysed by purine-nucleoside/S-methyl-5'-thioadenosine phosphorylase / adenosine deaminase: pgeF (JRJ22_21760).
5) Inosine <=> Hypoxanthine. Inosine + Orthophosphate <=> Hypoxanthine + alpha-D-Ribose 1-phosphate (R01863, EC 2.4.2.1). Catalysed by purine-nucleoside phosphorylase: JRJ22_20160, JRJ22_20165; purine-nucleoside/S-methyl-5'-thioadenosine phosphorylase / adenosine deaminase: pgeF; purine/pyrimidine-nucleoside phosphorylase: JRJ22_05160.
6) Hypoxanthine => Xanthine. Reaction R01768 or R01769. No gene is listed for this step.
7) Xanthine => Urate. Reaction R02103 or R02107. No gene is listed for this step.

Reaction sequence 7 (genes listed for only part of it):
1) GMP => Guanosine. GMP + H2O <=> Guanosine + Orthophosphate (R01227, EC 3.1.3.5). Catalysed by 5'-nucleotidase: JRJ22_08465; 2',3'-cyclic-nucleotide 2'-phosphodiesterase / 3'-nucleotidase / 5'-nucleotidase: JRJ22_07915.
2) Guanosine <=> Guanine. Guanosine + Orthophosphate <=> Guanine + alpha-D-Ribose 1-phosphate (R02147, EC 2.4.2.1). Catalysed by purine-nucleoside phosphorylase: JRJ22_20160, JRJ22_20165; purine-nucleoside/S-methyl-5'-thioadenosine phosphorylase / adenosine deaminase: pgeF; purine/pyrimidine-nucleoside phosphorylase: JRJ22_05160.
3) Guanine => Xanthine. Reaction R01676. No gene is listed for this step.
4) Xanthine => Urate. Reaction R02103 or R02107. No gene is listed for this step.

Further reactions:
* Adenine <=> AMP. AMP + Diphosphate <=> Adenine + 5-Phospho-alpha-D-ribose 1-diphosphate (R00190, EC 2.4.2.7). Catalysed by adenine phosphoribosyltransferase: JRJ22_22615, JRJ22_23210.
* Adenine => Hypoxanthine. Adenine + H2O <=> Hypoxanthine + Ammonia (R01244, EC 3.5.4.2). Catalysed by adenine deaminase: JRJ22_03450, JRJ22_05915, JRJ22_25030.
* Hypoxanthine => IMP. IMP + Diphosphate <=> Hypoxanthine + 5-Phospho-alpha-D-ribose 1-diphosphate (R01132, EC 2.4.2.8). Catalysed by hypoxanthine phosphoribosyltransferase: hpt (JRJ22_00295), hpt (JRJ22_23220).
* dGTP => Deoxyguanosine. dGTP + H2O <=> Deoxyguanosine + Triphosphate (R01856, EC 3.1.5.1). Catalysed by dGTPase: dgt (JRJ22_04175).
* Deoxyguanosine => dGMP. ATP + Deoxyguanosine <=> ADP + dGMP (R01967, EC 2.7.1.113). Catalysed by deoxyguanosine kinase: JRJ22_09305.
* dGMP => Deoxyguanosine. dGMP + H2O <=> Deoxyguanosine + Orthophosphate (R01968, EC 3.1.3.5, 3.1.3.89). Catalysed by 5'-nucleotidase: JRJ22_08465; 2',3'-cyclic-nucleotide 2'-phosphodiesterase / 3'-nucleotidase / 5'-nucleotidase: JRJ22_07915; 5'-deoxynucleotidase: yfbR (JRJ22_08935).
* Deoxyguanosine <=> Guanine. Deoxyguanosine + Orthophosphate <=> Guanine + 2-Deoxy-D-ribose 1-phosphate (R01969, EC 2.4.2.1). Catalysed by purine-nucleoside phosphorylase: JRJ22_20160, JRJ22_20165.
* Guanine => GMP. GMP + Diphosphate <=> Guanine + 5-Phospho-alpha-D-ribose 1-diphosphate (R01229, EC 2.4.2.22, 2.4.2.8). Catalysed by hypoxanthine phosphoribosyltransferase: hpt; xanthine phosphoribosyltransferase: JRJ22_09870, JRJ22_28055.
* dGMP <=> dGDP. ATP + dGMP <=> ADP + dGDP (R02090, EC 2.7.4.8). Catalysed by guanylate kinase: gmk, JRJ22_19550.
* Uracil => UMP. UMP + Diphosphate <=> Uracil + 5-Phospho-alpha-D-ribose 1-diphosphate (R00966, EC 2.4.2.9). Catalysed by uracil phosphoribosyltransferase: upp (JRJ22_27140); pyrimidine operon attenuation protein / uracil phosphoribosyltransferase: pyrR (JRJ22_21685).
* UMP => Uridine. UMP + H2O <=> Uridine + Orthophosphate (R00963, EC 3.1.3.5). Catalysed by 5'-nucleotidase: JRJ22_08465; 2',3'-cyclic-nucleotide 2'-phosphodiesterase / 3'-nucleotidase / 5'-nucleotidase: JRJ22_07915.
* Uridine => UMP. ATP + Uridine <=> ADP + UMP (R00964, EC 2.7.1.48). Catalysed by uridine kinase: udk (JRJ22_01420).
* Uridine => UMP. GTP + Uridine <=> GDP + UMP (R00968, EC 2.7.1.48). Catalysed by uridine kinase: udk.
* Uridine <=> Uracil. Uridine + Orthophosphate <=> Uracil + alpha-D-Ribose 1-phosphate (R01876, EC 2.4.2.2). Catalysed by pyrimidine-nucleoside phosphorylase: JRJ22_20150; purine/pyrimidine-nucleoside phosphorylase: JRJ22_05160.
* CMP => Cytidine. CMP + H2O <=> Cytidine + Orthophosphate (R00511, EC 3.1.3.5). Catalysed by 5'-nucleotidase: JRJ22_08465; 2',3'-cyclic-nucleotide 2'-phosphodiesterase / 3'-nucleotidase / 5'-nucleotidase: JRJ22_07915.
* Cytidine => CMP. ATP + Cytidine <=> ADP + CMP (R00513, EC 2.7.1.48). Catalysed by uridine kinase: udk.
* CMP <=> CDP. ATP + CMP <=> ADP + CDP (R00512, EC 2.7.4.25). Catalysed by CMP/dCMP kinase: JRJ22_18235.
* Cytidine => CMP. GTP + Cytidine <=> GDP + CMP (R00517, EC 2.7.1.48). Catalysed by uridine kinase: udk.
* Cytidine => Uridine. Cytidine + H2O <=> Uridine + Ammonia (R01878, EC 3.5.4.5). Catalysed by cytidine deaminase: JRJ22_21535, JRJ22_22080.
* Cytidine <=> Cytosine. Cytidine + Orthophosphate <=> Cytosine + alpha-D-Ribose 1-phosphate (R02296, EC 2.4.2.2). Catalysed by pyrimidine-nucleoside phosphorylase: JRJ22_20150; purine/pyrimidine-nucleoside phosphorylase: JRJ22_05160.
* dCMP => dUMP. dCMP + H2O <=> dUMP + Ammonia (R01663, EC 3.5.4.12). Catalysed by dCMP deaminase: JRJ22_22410.
* dUMP => dUDP. ATP + dUMP <=> ADP + dUDP (R02098, EC 2.7.4.9). Catalysed by dTMP kinase: JRJ22_00090.
* dUMP => Deoxyuridine. dUMP + H2O <=> Deoxyuridine + Orthophosphate (R02102, EC 3.1.3.5, 3.1.3.89). Catalysed by 5'-nucleotidase: JRJ22_08465; 2',3'-cyclic-nucleotide 2'-phosphodiesterase / 3'-nucleotidase / 5'-nucleotidase: JRJ22_07915; 5'-deoxynucleotidase: yfbR.
* Deoxyuridine => dUMP. ATP + Deoxyuridine <=> ADP + dUMP (R02099, EC 2.7.1.21). Catalysed by thymidine kinase: JRJ22_20265.
* dCMP => Deoxycytidine. dCMP + H2O <=> Deoxycytidine + Orthophosphate (R01664, EC 3.1.3.5, 3.1.3.89). Catalysed by 5'-nucleotidase: JRJ22_08465; 2',3'-cyclic-nucleotide 2'-phosphodiesterase / 3'-nucleotidase / 5'-nucleotidase: JRJ22_07915; 5'-deoxynucleotidase: yfbR.
* Deoxycytidine => dCMP. ATP + Deoxycytidine <=> ADP + dCMP (R01666, EC 2.7.1.74). Catalysed by deoxyadenosine/deoxycytidine kinase: JRJ22_09310.
* dCMP <=> dCDP. ATP + dCMP <=> ADP + dCDP (R01665, EC 2.7.4.25). Catalysed by CMP/dCMP kinase: JRJ22_18235.
* Deoxycytidine => Deoxyuridine. Deoxycytidine + H2O <=> Deoxyuridine + Ammonia (R02485, EC 3.5.4.5). Catalysed by cytidine deaminase: JRJ22_21535, JRJ22_22080.
* dTMP => Thymidine. dTMP + H2O <=> Thymidine + Orthophosphate (R01569, EC 3.1.3.5, 3.1.3.89). Catalysed by 5'-nucleotidase: JRJ22_08465; 2',3'-cyclic-nucleotide 2'-phosphodiesterase / 3'-nucleotidase / 5'-nucleotidase: JRJ22_07915; 5'-deoxynucleotidase: yfbR.
* Thymidine => dTMP. ATP + Thymidine <=> ADP + dTMP (R01567, EC 2.7.1.21). Catalysed by thymidine kinase: JRJ22_20265.
* Thymidine <=> Thymine. Thymidine + Orthophosphate <=> Thymine + 2-Deoxy-D-ribose 1-phosphate (R01570, EC 2.4.2.2). Catalysed by pyrimidine-nucleoside phosphorylase: JRJ22_20150; purine/pyrimidine-nucleoside phosphorylase: JRJ22_05160.
* dTTP => dTMP. dTTP + H2O <=> dTMP + Diphosphate (R11323, EC 3.6.1.-). Catalysed by nucleoside triphosphate pyrophosphatase: maf (JRJ22_23095).
* Adenosine <=> Adenine. Adenosine + Orthophosphate <=> Adenine + alpha-D-Ribose 1-phosphate (R01561, EC 2.4.2.1). Catalysed by purine-nucleoside phosphorylase: JRJ22_20160, JRJ22_20165; purine-nucleoside/S-methyl-5'-thioadenosine phosphorylase / adenosine deaminase: pgeF; purine/pyrimidine-nucleoside phosphorylase: JRJ22_05160.
* Xanthine => Xanthosine 5'-phosphate. Xanthosine 5'-phosphate + Diphosphate <=> Xanthine + 5-Phospho-alpha-D-ribose 1-diphosphate (R02142, EC 2.4.2.22, 2.4.2.8). Catalysed by hypoxanthine phosphoribosyltransferase: hpt; xanthine phosphoribosyltransferase: JRJ22_09870, JRJ22_28055.
* Xanthosine 5'-phosphate => Xanthosine. Xanthosine 5'-phosphate + H2O <=> Xanthosine + Orthophosphate (R02719, EC 3.1.3.5). Catalysed by 5'-nucleotidase: JRJ22_08465; 2',3'-cyclic-nucleotide 2'-phosphodiesterase / 3'-nucleotidase / 5'-nucleotidase: JRJ22_07915.
* Xanthosine <=> Xanthine. Xanthosine + Orthophosphate <=> Xanthine + alpha-D-Ribose 1-phosphate (R02297, EC 2.4.2.1). Catalysed by purine-nucleoside phosphorylase: JRJ22_20160, JRJ22_20165; purine/pyrimidine-nucleoside phosphorylase: JRJ22_05160.
* ATP => dATP. ATP + Formate <=> dATP + CO2 + H2O (R11634, EC 1.1.98.6). Catalysed by ribonucleoside-triphosphate reductase (formate): nrdD (JRJ22_19110).
* GTP => dGTP. GTP + Formate <=> dGTP + CO2 + H2O (R11633, EC 1.1.98.6). Catalysed by ribonucleoside-triphosphate reductase (formate): nrdD.
* UTP => UMP. UTP + H2O <=> UMP + Diphosphate (R00662, EC 3.6.1.-). Catalysed by nucleoside triphosphate pyrophosphatase: maf.
* UTP => dUTP. UTP + Formate <=> dUTP + CO2 + H2O (R11635, EC 1.1.98.6). Catalysed by ribonucleoside-triphosphate reductase (formate): nrdD.
* CTP => CMP. CTP + H2O <=> CMP + Diphosphate (R00515, EC 3.6.1.-). Catalysed by nucleoside triphosphate pyrophosphatase: maf.
* CTP => dCTP. CTP + Formate <=> dCTP + CO2 + H2O (R11636, EC 1.1.98.6). Catalysed by ribonucleoside-triphosphate reductase (formate): nrdD.
* XTP => Xanthosine 5'-phosphate. XTP + H2O <=> Xanthosine 5'-phosphate + Diphosphate (R02720, EC 3.6.1.66). Catalysed by XTP/dITP diphosphohydrolase: JRJ22_23510.
* dIDP <=> dITP. ATP + dIDP <=> ADP + dITP (R03530, EC 2.7.4.6). Catalysed by nucleoside-diphosphate kinase: ndk.
* dITP => 2'-Deoxyinosine 5'-phosphate. dITP + H2O <=> 2'-Deoxyinosine 5'-phosphate + Diphosphate (R03531, EC 3.6.1.66). Catalysed by XTP/dITP diphosphohydrolase: JRJ22_23510.
* 2'-Deoxyinosine 5'-phosphate => Deoxyinosine. 2'-Deoxyinosine 5'-phosphate + H2O <=> Deoxyinosine + Orthophosphate (R12958, EC 3.1.3.5, 3.1.3.89). Catalysed by 5'-nucleotidase: JRJ22_08465; 2',3'-cyclic-nucleotide 2'-phosphodiesterase / 3'-nucleotidase / 5'-nucleotidase: JRJ22_07915; 5'-deoxynucleotidase: yfbR.
* Deoxyinosine <=> Hypoxanthine. Deoxyinosine + Orthophosphate <=> Hypoxanthine + 2-Deoxy-D-ribose 1-phosphate (R02748, EC 2.4.2.1). Catalysed by purine-nucleoside phosphorylase: JRJ22_20160, JRJ22_20165.
* IDP <=> ITP. ATP + IDP <=> ADP + ITP (R00722, EC 2.7.4.6). Catalysed by nucleoside-diphosphate kinase: ndk.
* dAMP <=> dADP. ATP + dAMP <=> ADP + dADP (R01547, EC 2.7.4.3). Catalysed by adenylate kinase: JRJ22_26105.
* dAMP => Deoxyadenosine. dAMP + H2O <=> Deoxyadenosine + Orthophosphate (R02088, EC 3.1.3.5, 3.1.3.89). Catalysed by 5'-nucleotidase: JRJ22_08465; 2',3'-cyclic-nucleotide 2'-phosphodiesterase / 3'-nucleotidase / 5'-nucleotidase: JRJ22_07915; 5'-deoxynucleotidase: yfbR.
* Deoxyadenosine => dAMP. ATP + Deoxyadenosine <=> ADP + dAMP (R02089, EC 2.7.1.76). Catalysed by deoxyadenosine/deoxycytidine kinase: JRJ22_09310.
* Deoxyadenosine <=> Adenine. Deoxyadenosine + Orthophosphate <=> Adenine + 2-Deoxy-D-ribose 1-phosphate (R02557, EC 2.4.2.1). Catalysed by purine-nucleoside phosphorylase: JRJ22_20160, JRJ22_20165.

This pathway is Nucleotide metabolism - Paenibacillus tianjinensis.
KEGG pathway ptj01232
Class: Pathway map

Modules complete in this genome:
* Adenine ribonucleotide biosynthesis, IMP => ADP,ATP (M00049)
* Guanine ribonucleotide biosynthesis, IMP => GDP,GTP (M00050)
* Pyrimidine ribonucleotide biosynthesis, UMP => UDP/UTP,CDP/CTP (M00052)
* Deoxyribonucleotide biosynthesis, ADP/GDP/CDP/UDP => dATP/dGTP/dCTP/dUTP (M00053)
* Pyrimidine deoxyribonucleotide biosynthesis, UDP => dTTP (M00938)
